Gut microbiome atlas model msp_0028: Histidine metabolism
Organism: Parabacteroides goldsteinii (metagenomic species pangenome msp_0028)
14 reactions.
The model file names no subsystems; reactions are grouped by the subsystem or pathway that their identifiers have in BiGG, VMH, KEGG or MetaCyc, so a group may be only a fragment of its pathway.

reaction | equation | compartment | EC | gene rule | PMID
rxn00789: 1-(5-Phospho-D-ribosyl)-ATP:pyrophosphate phosphoribosyl-transferase | ATP + PRPP => PPi + Phosphoribosyl-ATP | cytosol | 2.4.2.17 | - | -
rxn02834: Phosphoribosyl-ATP pyrophosphohydrolase | H2O + Phosphoribosyl-ATP => PPi + Phosphoribosyl-AMP | cytosol | 3.6.1.31 | - | -
rxn02835: 1-(5-phospho-D-ribosyl)-AMP 1,6-hydrolase | H2O + Phosphoribosyl-AMP <=> phosphoribosylformiminoaicar-phosphate | cytosol | 3.5.4.19 | - | -
rxn03175: N-(5'-Phospho-D-ribosylformimino)-5-amino-1- | phosphoribosylformiminoaicar-phosphate <=> phosphoribulosylformimino-AICAR-phosphate | cytosol | 5.3.1.16 | - | -
rxn03135: Imidazole-glycerol-3-phosphate synthase | L-Glutamine + phosphoribulosylformimino-AICAR-phosphate => L-Glutamate + H+ + D-erythro-imidazol-glycerol-phosphate + AICAR | cytosol | 2.4.2.-, 4.1.3.-, 4.3.2.10 | - | -
rxn01641: 5-Formiminotetrahydrofolate:L-glutamate N-formiminotransferase | L-Glutamate + 5-Formiminotetrahydrofolate <=> Tetrahydrofolate + N-Formimino-L-glutamate | cytosol | 2.1.2.5 | - | -
rxn02320: 5-Amino-2-oxopentanoate:2-oxoglutarate aminotransferase | 2-Oxoglutarate + L-histidinol-phosphate <=> L-Glutamate + imidazole acetol-phosphate | cytosol | 2.6.1.9 | - | -
rxn02473: D-erythro-1-(Imidazol-4-yl)glycerol 3-phosphate hydro-lyase | D-erythro-imidazol-glycerol-phosphate => H2O + imidazole acetol-phosphate | cytosol | 4.2.1.19 | - | -
rxn00865: Nalpha-(beta-alanyl)-L-histidine hydrolase | H2O + Carnosine <=> beta-Alanine + L-Histidine | cytosol | 3.4.13.3, 3.4.13.20 | - | -
rxn00867: L-Histidine ammonia-lyase | L-Histidine <=> NH3 + Urocanate | cytosol | 4.3.1.3 | - | -
rxn01642: 4-imidazolone-5-propanoate amidohydrolase | H2O + 4-Imidazolone-5-propanoate => N-Formimino-L-glutamate | cytosol | 3.5.2.7 | - | -
rxn02085: 4,5-Dihydro-4-oxo-5-imidazolepropanoate hydro-lyase | 4-Imidazolone-5-propanoate => H2O + Urocanate | cytosol | 4.2.1.49 | - | -
rxn02160: L-Histidinol-phosphate phosphohydrolase | H2O + L-histidinol-phosphate => Phosphate + H+ + L-Histidinol | cytosol | 3.1.3.15 | - | -
rxn02853: Imidazole acetaldehyde:NAD+ oxidoreductase | H2O + NAD + Imidazole acetaldehyde => NADH + 2 H+ + 4-Imidazoleacetate | cytosol | 1.2.1.3 | - | -